C_beijerinckii_13821 (DriesClose/Validation-PaRMMoSaHN): D-xylose degradation IV
Organism: an organism or community that the file does not name
6 reactions and 7 genes.

- NADP + Glycolate <-> H+ + Glyoxalate + NADPH in the cytosol. Glycolate:NADP+ oxidoreductase (EC 1.1.1.26), encoded by EGBHEG_12360. KEGG R00465; MetaNetX MNXR100332.
- NAD + Glycolate -> H+ + Glyoxalate + NADH in the cytosol. Glycolate:NAD+ oxidoreductase (EC 1.1.1.26), encoded by EGBHEG_12360 or EGBHEG_21415. KEGG R00717; MetaNetX MNXR100331.
- NAD + Glycerate <-> H+ + NADH + Hydroxypyruvate in the cytosol. D-Glycerate:NAD+ 2-oxidoreductase (EC 1.1.1.26), encoded by EGBHEG_05940 or EGBHEG_12360 or EGBHEG_21415. KEGG R01388; MetaNetX MNXR100325.
- 2-Dehydro-3-deoxy-L-pentonate <-> Pyruvate + Glycolaldehyde in the cytosol. 2-dehydro-3-deoxy-L-pentonate glycolaldehyde-lyase (pyruvate-forming) (EC 4.1.2.28), encoded by EGBHEG_10770. KEGG R01784; MetaNetX MNXR107169.
- 2-Dehydro-3-deoxy-D-xylonate <-> Pyruvate + Glycolaldehyde in the cytosol. 2-dehydro-3-deoxy-D-pentonate glycolaldehyde-lyase (pyruvate-forming) (EC 4.1.2.28), encoded by EGBHEG_10770. KEGG R01782; MetaNetX MNXR107168.
- D-Xylonate -> H2O + 2-Dehydro-3-deoxy-D-xylonate in the cytosol. D-Xylonate hydro-lyase (EC 4.2.1.82), encoded by EGBHEG_10775 or EGBHEG_10935 or EGBHEG_21435. KEGG R02429; MetaNetX MNXR107501.